Propanoate metabolism in Arabidopsis thaliana
Subsystem of Model Exported from COBRA Toolbox (emilpaulitz/PCM), a genome-scale metabolic model of Arabidopsis thaliana. It holds 3 reactions and 2 genes.

reaction | equation | compartment | EC | gene rule | PMID
ATP:propanoate adenylyltransferase | Adenosine 5-triphosphate + 2 H+, proton + Propanoate <=> Diphosphate, Pyrophosphate + Propionyladenylate | chloroplast | 6.2.1.1 | OPCL1 [At1g20510] or ACS [At5g36880] | -
Propionyladenylate:CoA propionyltransferase | CoA + 2 H+, proton + Propionyladenylate <=> Adenosine 5-monophosphate + Propanoyl-CoA | chloroplast | 6.2.1.1 | OPCL1 [At1g20510] or ACS [At5g36880] | -
malonyl-CoA carboxy-lyase (acetyl-CoA-forming) | H+, proton + [FA0705] CoA 3:1;O2 [Malonyl-Coenzyme A] => CO2, carbon dioxide + [FA0705] CoA 2:0 [Acetyl coenzyme A] | chloroplast | 4.1.1.9 | - | -

Genes: OPCL1, ACS